One subsystem of AGORA 1.03 Prevotella denticola DSM20614, a genome-scale metabolic model of Prevotella denticola DSM20614: 95 reactions and 13 genes.

- 1-acyl-sn-glycerol 3-phosphate(2-) + Dodecanoyl-ACP (n-C12:0ACP) → acyl carrier protein + 1,2-didodecanoyl-sn-glycerol 3-phosphate in the cytosol. 1-tetradecanoyl-sn-glycerol 3-phosphate O-acyltransferase (n-C12:0) (EC 2.3.1.51), encoded by g.207238.CDS.1533.
- 2-methylbutanoyl-CoA(4-) + acyl carrier protein ⇌ 2-methylbutanoyl-ACP,2-methylbutyryl-ACP + CoA in the cytosol. 2-methylbutanoyl-CoA[acyl-carrier-protein] transferase, encoded by g.207238.CDS.116.
- 14-methyl-hexa-decanoyl-ACP + CoA ⇌ acyl carrier protein + fa12coa,Anteiso-C17:0 CoA Anteisoheptadecanoyl-CoA in the cytosol. 14-methyl-hexa-decanoyl-ACP[acyl-carrier-protein] transferase, encoded by g.207238.CDS.116.
- 12-methyl-tetra-decanoyl-ACP + CoA ⇌ acyl carrier protein + fa4coa,Anteiso-C15:0 CoA Anteisopentadecanoyl-CoA in the cytosol. 12-methyl-tetra-decanoyl-ACP[acyl-carrier-protein] transferase, encoded by g.207238.CDS.116.
- acyl carrier protein + isobutyryl-CoA(4-) ⇌ 2-methylpropionyl-ACP,isobutyryl-ACP + CoA in the cytosol. 2-methylpropionyl-CoA[acyl-carrier-protein] transferase, encoded by g.207238.CDS.116.
- 14-methyl-pentadecanoyl-ACP + CoA ⇌ acyl carrier protein + fa6coa,Iso-C16:0 CoA Isohexadecanoyl-CoA in the cytosol. 14-methyl-pentadecanoyl-ACP[acyl-carrier-protein] transferase, encoded by g.207238.CDS.116.
- 15-methyl-hexa-decanoyl-ACP + CoA ⇌ acyl carrier protein + fa11coa, Iso-C17:0 CoA Isoheptadecanoyl-CoA in the cytosol. 15-methyl-hexa-decanoyl-ACP[acyl-carrier-protein] transferase, encoded by g.207238.CDS.116.
- 13-methyl-tetra-decanoyl-ACP + CoA ⇌ acyl carrier protein + fa3coa,Iso-C15:0 CoA Isopentadecanoyl-CoA in the cytosol. 13-methyl-tetra-decanoyl-ACP[acyl-carrier-protein] transferase, encoded by g.207238.CDS.116.
- 12-methyl-tridecanoyl-ACP + CoA ⇌ acyl carrier protein + fa1coa,Iso-C14:0 CoA Isotetradecanoyl-CoA in the cytosol. 12-methyl-tridecanoyl-ACP[acyl-carrier-protein] transferase, encoded by g.207238.CDS.116.
- acyl carrier protein + Isovaleryl-CoA ⇌ 3-methylbutanoyl-ACP,isovaleryl-ACP + CoA in the cytosol. 3-methylbutanoyl-CoA[acyl-carrier-protein] transferase, encoded by g.207238.CDS.116.
- CoA + Palmitoyl-ACP (n-C16:0ACP) ⇌ acyl carrier protein + Palmitoyl-CoA (n-C16:0CoA) in the cytosol. hexadecanoyl-ACP[acyl-carrier-protein] transferase, encoded by g.207238.CDS.116.
- CoA + Octadecanoyl-ACP (n-C18:0ACP) ⇌ acyl carrier protein + Stearoyl-CoA (n-C18:0CoA) in the cytosol. stearyl-ACP[acyl-carrier-protein] transferase, encoded by g.207238.CDS.116.
- CoA + Myristoyl-ACP (n-C14:0ACP) ⇌ acyl carrier protein + Tetradecanoyl-CoA (n-C14:0CoA) in the cytosol. tetradecanoyl-ACP[acyl-carrier-protein] transferase, encoded by g.207238.CDS.116.
- 1-tetradecanoyl-sn-glycerol 3-phosphate + Tetradecanoyl-CoA (n-C14:0CoA) → CoA + 1,2-ditetradecanoyl-sn-glycerol 3-phosphate in the cytosol. myristoyl-1-acylglycerol-3-phosphate O-acyltransferase, encoded by g.207238.CDS.1533.
- CTP + H+ + 1,2-ditetradecanoyl-sn-glycerol 3-phosphate → CDP-1,2-ditetradecanoylglycerol + Diphosphate in the cytosol. CDP-diacylglycerol synthetase (n-C14:0) (EC 2.7.7.41), encoded by g.207238.CDS.1618.
- CDP-1,2-ditetradecanoylglycerol + L-serine → CMP + H+ + phosphatidylserine (ditetradecanoyl, n-C14:0) in the cytosol. Phosphatidylserine syntase (n-C14:0), encoded by g.207238.CDS.2537.
- H+ + phosphatidylserine (ditetradecanoyl, n-C14:0) → CO2 + phosphatidylethanolamine (ditetradecanoyl, n-C14:0) in the cytosol. Phosphatidylserine decarboxylase (n-C14:0), encoded by g.207238.CDS.2538.
- 1-octadecanoyl-sn-glycerol 3-phosphate + Stearoyl-CoA (n-C18:0CoA) → CoA + 1,2-dioctadecanoyl-sn-glycerol 3-phosphate in the cytosol. stearoyl-1-acylglycerol-3-phosphate O-acyltransferase, encoded by g.207238.CDS.1533.
- CTP + H+ + 1,2-dioctadecanoyl-sn-glycerol 3-phosphate → CDP-1,2-dioctadecanoylglycerol + Diphosphate in the cytosol. CDP-diacylglycerol synthetase (n-C18:0) (EC 2.7.7.41), encoded by g.207238.CDS.1618.
- CDP-1,2-dioctadecanoylglycerol + Glycerol 3-phosphate → CMP + H+ + Phosphatidylglycerophosphate (dioctadecanoyl, n-C18:0) in the cytosol. Phosphatidylglycerol synthase (n-C18:0) (EC 2.7.8.5), encoded by unknown gene.
- H2O + Phosphatidylglycerophosphate (dioctadecanoyl, n-C18:0) → Phosphatidylglycerol (dioctadecanoyl, n-C18:0) + phosphate in the cytosol. phosphatidylglycerol phosphate phosphatase (n-C18:0) (EC 3.1.3.27), encoded by unknown gene.
- 2 Phosphatidylglycerol (dioctadecanoyl, n-C18:0) ⇌ cardiolipin (tetraoctadecanoyl, n-C18:0) + Glycerol in the cytosol. stearoyl-cardiolipin synthase, encoded by g.207238.CDS.1718 or g.207238.CDS.111.
- 2 Phosphatidylglycerol (ditetradecanoyl, n-C14:0) ⇌ cardiolipin (tetratetradecanoyl, n-C14:0) + Glycerol in the cytosol. myristoyl-cardiolipin synthase, encoded by g.207238.CDS.111 or g.207238.CDS.1718.
- 2 Phosphatidylglycerol (dihexadecanoyl, n-C16:0) ⇌ cardiolipin (tetrahexadecanoyl, n-C16:0) + Glycerol in the cytosol. palmitoyl-cardiolipin synthase, encoded by g.207238.CDS.1718 or g.207238.CDS.111.
- 2 Phosphatidylglycerol (12-methyl-tetradecanoyl, anteiso-C15) ⇌ cardiolipin (12-methyl-tetradecanoyl, anteiso-C15) + Glycerol in the cytosol. anteisopentadecanoyl-cardiolipin synthase, encoded by g.207238.CDS.111 or g.207238.CDS.1718.
- 2 Phosphatidylglycerol (14-methyl-hexadecanoyl, anteiso-C17) ⇌ cardiolipin (14-methyl-hexadecanoyl, anteiso-C17) + Glycerol in the cytosol. anteisoheptadecanoyl-cardiolipin synthase, encoded by g.207238.CDS.111 or g.207238.CDS.1718.
- 2 Phosphatidylglycerol (12-methyltridecanoyl, iso-C14) ⇌ cardiolipin (12-methyl-tridecanoyl, iso-C14) + Glycerol in the cytosol. isotetradecanoyl-cardiolipin synthase, encoded by g.207238.CDS.111 or g.207238.CDS.1718.
- 2 Phosphatidylglycerol (13-methyltetradecanoyl, iso-C15) ⇌ cardiolipin (13-methyl-tetradecanoyl, iso-C15) + Glycerol in the cytosol. isopentadecanoyl-cardiolipin synthase, encoded by g.207238.CDS.1718 or g.207238.CDS.111.
- 2 Phosphatidylglycerol (14-methylpentadecanoyl, iso-C16) ⇌ cardiolipin (14-methyl-pentadecanoyl, iso-C16) + Glycerol in the cytosol. isohexadecanoyl-cardiolipin synthase, encoded by g.207238.CDS.111 or g.207238.CDS.1718.
- 2 Phosphatidylglycerol (15-methyl-hexadecanoyl, iso-C17) ⇌ cardiolipin (15-methyl-hexadecanoyl, iso-C17) + Glycerol in the cytosol. isoheptadecanoyl-cardiolipin synthase, encoded by g.207238.CDS.111 or g.207238.CDS.1718.
- ATP + Glycerol → ADP + Glycerol 3-phosphate + H+ in the cytosol. Glycerol Kinase (EC 2.7.1.30), encoded by g.207238.CDS.1241.
- Glycerol 3-phosphate + Myristoyl-ACP (n-C14:0ACP) → 1-tetradecanoyl-sn-glycerol 3-phosphate + acyl carrier protein in the cytosol. glycerol-3-phosphate acyltransferase (C14:0) (EC 2.3.1.15), no gene assigned.
- 1-tetradecanoyl-sn-glycerol 3-phosphate + Myristoyl-ACP (n-C14:0ACP) → acyl carrier protein + 1,2-ditetradecanoyl-sn-glycerol 3-phosphate in the cytosol. 1-tetradecanoyl-sn-glycerol 3-phosphate O-acyltransferase (n-C14:0) (EC 2.3.1.51), encoded by g.207238.CDS.1533.
- fa12coa,Anteiso-C17:0 CoA Anteisoheptadecanoyl-CoA + Glycerol 3-phosphate → 1-anteisoheptadecanoyl-sn-glycerol 3-phosphate (14-methyl-hexadecanoyl, anteiso-C17) + CoA in the cytosol. anteisoheptadecanoyl-glycerol-3-phosphate O-acyltransferase, encoded by unknown gene.
- 1-anteisoheptadecanoyl-sn-glycerol 3-phosphate (14-methyl-hexadecanoyl, anteiso-C17) + fa12coa,Anteiso-C17:0 CoA Anteisoheptadecanoyl-CoA → CoA + 1,2-dianteisoheptadecanoyl-sn-glycerol 3-phosphate (14-methyl-hexadecanoyl, anteiso-C17) in the cytosol. anteisoheptadecanoyl-1-acylglycerol-3-phosphate O-acyltransferase, encoded by g.207238.CDS.1533.
- CTP + H+ + 1,2-dianteisoheptadecanoyl-sn-glycerol 3-phosphate (14-methyl-hexadecanoyl, anteiso-C17) → CDP-1,2-dianteisoheptadecanoylglycerol (14-methyl-hexadecanoyl, anteiso-C17) + Diphosphate in the cytosol. anteisoheptadecanoyl-phosphatidate cytidylyltransferase, encoded by g.207238.CDS.1618.
- CDP-1,2-dianteisoheptadecanoylglycerol (14-methyl-hexadecanoyl, anteiso-C17) + Glycerol 3-phosphate → CMP + H+ + Phosphatidylglycerophosphate (14-methyl-hexadecanoyl, anteiso-C17) in the cytosol. anteisoheptadecanoyl-CDPdiacylglycerolsn-glycerol-3-phosphate 3-phosphatidyltransferase, encoded by unknown gene.
- H2O + Phosphatidylglycerophosphate (14-methyl-hexadecanoyl, anteiso-C17) → Phosphatidylglycerol (14-methyl-hexadecanoyl, anteiso-C17) + phosphate in the cytosol. anteisoheptadecanoyl-Phosphatidylglycerophosphate phosphohydrolase, encoded by unknown gene.
- CDP-1,2-dianteisoheptadecanoylglycerol (14-methyl-hexadecanoyl, anteiso-C17) + L-serine → CMP + H+ + Phosphatidylserine (14-methyl-hexadecanoyl, anteiso-C17) in the cytosol. anteisoheptadecanoyl-CDPdiacylglycerol-serine O-phosphatidyltransferase, encoded by g.207238.CDS.2537.
- H+ + Phosphatidylserine (14-methyl-hexadecanoyl, anteiso-C17) → CO2 + Phosphatidylethanolamine (14-methyl-hexadecanoyl, anteiso-C17) in the cytosol. anteisoheptadecanoyl-phosphatidylserine decarboxylase, encoded by g.207238.CDS.2538.
- Glycerol 3-phosphate + fa11coa, Iso-C17:0 CoA Isoheptadecanoyl-CoA → 1-isoheptadecanoyl-sn-glycerol 3-phosphate (15-methyl-hexadecanoyl, iso-C17) + CoA in the cytosol. isoheptadecanoyl-glycerol-3-phosphate O-acyltransferase, encoded by unknown gene.
- 1-isoheptadecanoyl-sn-glycerol 3-phosphate (15-methyl-hexadecanoyl, iso-C17) + fa11coa, Iso-C17:0 CoA Isoheptadecanoyl-CoA → CoA + 1,2-diisoheptadecanoyl-sn-glycerol 3-phosphate (15-methyl-hexadecanoyl, iso-C17) in the cytosol. isoheptadecanoyl-1-acylglycerol-3-phosphate O-acyltransferase, encoded by g.207238.CDS.1533.
- CTP + H+ + 1,2-diisoheptadecanoyl-sn-glycerol 3-phosphate (15-methyl-hexadecanoyl, iso-C17) → CDP-1,2-diisoheptadecanoylglycerol (15-methyl-hexadecanoyl, iso-C17) + Diphosphate in the cytosol. isoheptadecanoyl-phosphatidate cytidylyltransferase, encoded by g.207238.CDS.1618.
- CDP-1,2-diisoheptadecanoylglycerol (15-methyl-hexadecanoyl, iso-C17) + Glycerol 3-phosphate → CMP + H+ + Phosphatidylglycerophosphate (15-methyl-hexadecanoyl, iso-C17) in the cytosol. isoheptadecanoyl-CDPdiacylglycerolsn-glycerol-3-phosphate 3-phosphatidyltransferase, encoded by unknown gene.
- H2O + Phosphatidylglycerophosphate (15-methyl-hexadecanoyl, iso-C17) → Phosphatidylglycerol (15-methyl-hexadecanoyl, iso-C17) + phosphate in the cytosol. isoheptadecanoyl-Phosphatidylglycerophosphate phosphohydrolase, encoded by unknown gene.
- CDP-1,2-diisoheptadecanoylglycerol (15-methyl-hexadecanoyl, iso-C17) + L-serine → CMP + H+ + Phosphatidylserine (15-methyl-hexadecanoyl, iso-C17) in the cytosol. isoheptadecanoyl-CDPdiacylglycerol-serine O-phosphatidyltransferase, encoded by g.207238.CDS.2537.
- H+ + Phosphatidylserine (15-methyl-hexadecanoyl, iso-C17) → CO2 + Phosphatidylethanolamine (15-methyl-hexadecanoyl, iso-C17) in the cytosol. isoheptadecanoyl-phosphatidylserine decarboxylase, encoded by g.207238.CDS.2538.
- CTP + Glycerol 3-phosphate + H+ → CDPglycerol + Diphosphate in the cytosol. glycerol-3-phosphate cytidylyltransferase (EC 2.7.7.39), encoded by g.207238.CDS.2410.
- Glycerol 3-phosphate + NAD+ ⇌ Dihydroxyacetone phosphate + H+ + NADH in the cytosol. Glycerol-3-Phosphate Dehydrogenase (NAD) (EC 1.1.1.8, 1.1.1.94), encoded by g.207238.CDS.1391 or g.207238.CDS.1391.
- Dihydroxyacetone phosphate + H2O → glycerone + phosphate in the cytosol. Alkaline Phosphatase (EC 3.1.3, 3.1.3.1, 3.1.3.2), encoded by g.207238.CDS.635.
- Glycerol 3-phosphate + NADP+ ⇌ Dihydroxyacetone phosphate + H+ + NADPH in the cytosol. glycerol-3-phosphate dehydrogenase (NADP) (EC 1.1.1.94), encoded by g.207238.CDS.1391 or g.207238.CDS.1391.
- Glycerol 3-phosphate + Ubiquinone-8 → Dihydroxyacetone phosphate + Ubiquinol-8 in the cytosol. glycerol-3-phosphate dehydrogenase (ubiquinone-8), encoded by g.207238.CDS.1504 and unknown gene.
- Glycerol 3-phosphate + Menaquinone 8 → Dihydroxyacetone phosphate + Menaquinol 8 in the cytosol. glycerol-3-phosphate dehydrogenase (menaquinone-8), encoded by g.207238.CDS.1504 and unknown gene.
- 2-Demethylmenaquinone 8 + Glycerol 3-phosphate → 2-Demethylmenaquinol 8 + Dihydroxyacetone phosphate in the cytosol. glycerol-3-phosphate dehydrogenase (demethylmenaquinone-8) (EC 1.1.99.5), encoded by g.207238.CDS.1504 and unknown gene.
- FAD + Glycerol 3-phosphate → Dihydroxyacetone phosphate + FADH2 in the cytosol. glycerol 3 phosphate dehydrogenase FAD irreversible, encoded by g.207238.CDS.1504.
- CDP-1,2-dioctadecanoylglycerol + L-serine → CMP + H+ + phosphatidylserine (dioctadecanoyl, n-C18:0) in the cytosol. Phosphatidylserine syntase (n-C18:0) (EC 2.7.8.8), encoded by g.207238.CDS.2537.
- H+ + phosphatidylserine (dioctadecanoyl, n-C18:0) → CO2 + phosphatidylethanolamine (dioctadecanoyl, n-C18:0) in the cytosol. Phosphatidylserine decarboxylase (n-C18:0) (EC 4.1.1.65), encoded by g.207238.CDS.2538.
- 1-hexadecanoyl-sn-glycerol 3-phosphate + Palmitoyl-CoA (n-C16:0CoA) → CoA + 1,2-dihexadecanoyl-sn-glycerol 3-phosphate in the cytosol. palmitoyl-1-acylglycerol-3-phosphate O-acyltransferase, encoded by g.207238.CDS.1533.
- CTP + H+ + 1,2-dihexadecanoyl-sn-glycerol 3-phosphate → CDP-1,2-dihexadecanoylglycerol + Diphosphate in the cytosol. CDP-diacylglycerol synthetase (n-C16:0) (EC 2.7.7.41), encoded by g.207238.CDS.1618.
- CDP-1,2-dihexadecanoylglycerol + L-serine → CMP + H+ + phosphatidylserine (dihexadecanoyl, n-C16:0) in the cytosol. Phosphatidylserine syntase (n-C16:0) (EC 2.7.8.8), encoded by g.207238.CDS.2537.
- H+ + phosphatidylserine (dihexadecanoyl, n-C16:0) → CO2 + phosphatidylethanolamine (dihexadecanoyl, n-C16:0) in the cytosol. Phosphatidylserine decarboxylase (n-C16:0) (EC 4.1.1.65), encoded by g.207238.CDS.2538.
- 1-isotetradecanoyl-sn-glycerol 3-phosphate (12-methyl-tridecanoyl, iso-C14) + fa1coa,Iso-C14:0 CoA Isotetradecanoyl-CoA → CoA + H+ + 1,2-diisotetradecanoyl-sn-glycerol 3-phosphate (12-methyl-tridecanoyl, iso-C14) in the cytosol. isotetradecanoyl-1-acylglycerol-3-phosphate O-acyltransferase, encoded by g.207238.CDS.1533.
- CTP + H+ + 1,2-diisotetradecanoyl-sn-glycerol 3-phosphate (12-methyl-tridecanoyl, iso-C14) → CDP-1,2-diisotetradecanoylglycerol (12-methyl-tridecanoyl, iso-C14) + Diphosphate in the cytosol. isotetradecanoyl-phosphatidate cytidylyltransferase, encoded by g.207238.CDS.1618.
- CDP-1,2-diisotetradecanoylglycerol (12-methyl-tridecanoyl, iso-C14) + L-serine → CMP + H+ + Phosphatidylserine (12-methyl-tridecanoyl, iso-C14) in the cytosol. isotetradecanoyl-CDPdiacylglycerol-serine O-phosphatidyltransferase, encoded by g.207238.CDS.2537.
- H+ + Phosphatidylserine (12-methyl-tridecanoyl, iso-C14) → CO2 + Phosphatidylethanolamine (12-methyl-tridecanoyl, iso-C14) in the cytosol. isotetradecanoyl-phosphatidylserine decarboxylase, encoded by g.207238.CDS.2538.
- 1-isopentadecanoyl-sn-glycerol 3-phosphate (13-methyl-tetradecanoyl, iso-C15) + fa3coa,Iso-C15:0 CoA Isopentadecanoyl-CoA → CoA + H+ + 1,2-diisopentadecanoyl-sn-glycerol 3-phosphate (13-methyl-tetradecanoyl, iso-C15) in the cytosol. isopentadecanoyl-1-acylglycerol-3-phosphate O-acyltransferase, encoded by g.207238.CDS.1533.
- CTP + H+ + 1,2-diisopentadecanoyl-sn-glycerol 3-phosphate (13-methyl-tetradecanoyl, iso-C15) → CDP-1,2-diisopentadecanoylglycerol (13-methyl-tetradecanoyl, iso-C15) + Diphosphate in the cytosol. isopentadecanoyl-phosphatidate cytidylyltransferase, encoded by g.207238.CDS.1618.
- CDP-1,2-diisopentadecanoylglycerol (13-methyl-tetradecanoyl, iso-C15) + L-serine → CMP + H+ + Phosphatidylserine (13-methyl-tetradecanoyl, iso-C15) in the cytosol. isopentadecanoyl-CDPdiacylglycerol-serine O-phosphatidyltransferase, encoded by g.207238.CDS.2537.
- H+ + Phosphatidylserine (13-methyl-tetradecanoyl, iso-C15) → CO2 + Phosphatidylethanolamine (13-methyl-tetradecanoyl, iso-C15) in the cytosol. isopentadecanoyl-phosphatidylserine decarboxylase, encoded by g.207238.CDS.2538.
- 1-isohexadecanoyl-sn-glycerol 3-phosphate (14-methyl-pentadecanoyl, iso-C16) + fa6coa,Iso-C16:0 CoA Isohexadecanoyl-CoA → CoA + H+ + 1,2-diisohexadecanoyl-sn-glycerol 3-phosphate (14-methyl-pentadecanoyl, iso-C16) in the cytosol. isohexadecanoyl-1-acylglycerol-3-phosphate O-acyltransferase, encoded by g.207238.CDS.1533.
- CTP + H+ + 1,2-diisohexadecanoyl-sn-glycerol 3-phosphate (14-methyl-pentadecanoyl, iso-C16) → CDP-1,2-diisohexadecanoylglycerol (14-methyl-pentadecanoyl, iso-C16) + Diphosphate in the cytosol. isohexadecanoyl-phosphatidate cytidylyltransferase, encoded by g.207238.CDS.1618.
- CDP-1,2-diisohexadecanoylglycerol (14-methyl-pentadecanoyl, iso-C16) + L-serine → CMP + H+ + Phosphatidylserine (14-methyl-pentadecanoyl, iso-C16) in the cytosol. isohexadecanoyl-CDPdiacylglycerol-serine O-phosphatidyltransferase, encoded by g.207238.CDS.2537.
- H+ + Phosphatidylserine (14-methyl-pentadecanoyl, iso-C16) → CO2 + Phosphatidylethanolamine (14-methyl-pentadecanoyl, iso-C16) in the cytosol. isohexadecanoyl-phosphatidylserine decarboxylase, encoded by g.207238.CDS.2538.
- 1-anteisopentadecanoyl-sn-glycerol 3-phosphate (12-methyl-tetradecanoyl, anteiso-C15) + fa4coa,Anteiso-C15:0 CoA Anteisopentadecanoyl-CoA → CoA + H+ + 1,2-dianteisopentadecanoyl-sn-glycerol 3-phosphate (12-methyl-tetradecanoyl, anteiso-C15) in the cytosol. anteisopentadecanoyl-1-acylglycerol-3-phosphate O-acyltransferase, encoded by g.207238.CDS.1533.
- CTP + H+ + 1,2-dianteisopentadecanoyl-sn-glycerol 3-phosphate (12-methyl-tetradecanoyl, anteiso-C15) → CDP-1,2-dianteisopentadecanoylglycerol (12-methyl-tetradecanoyl, anteiso-C15) + Diphosphate in the cytosol. anteisopentadecanoyl-phosphatidate cytidylyltransferase, encoded by g.207238.CDS.1618.
- CDP-1,2-dianteisopentadecanoylglycerol (12-methyl-tetradecanoyl, anteiso-C15) + L-serine → CMP + H+ + Phosphatidylserine (12-methyl-tetradecanoyl, anteiso-C15) in the cytosol. anteisopentadecanoyl-CDPdiacylglycerol-serine O-phosphatidyltransferase, encoded by g.207238.CDS.2537.
- H+ + Phosphatidylserine (12-methyl-tetradecanoyl, anteiso-C15) → CO2 + Phosphatidylethanolamine (12-methyl-tetradecanoyl, anteiso-C15) in the cytosol. anteisopentadecanoyl-phosphatidylserine decarboxylase, encoded by g.207238.CDS.2538.
- CTP + H+ + 1,2-didodecanoyl-sn-glycerol 3-phosphate → CDP-1,2-didodecanoylglycerol + Diphosphate in the cytosol. CDP-diacylglycerol synthetase (n-C12:0) (EC 2.7.7.41), encoded by g.207238.CDS.1618.
- CDP-1,2-didodecanoylglycerol + L-serine → CMP + H+ + phosphatidylserine (didodecanoyl, n-C12:0) in the cytosol. Phosphatidylserine syntase (n-C12:0) (EC 2.7.8.8), encoded by g.207238.CDS.2537.
- H+ + phosphatidylserine (didodecanoyl, n-C12:0) → CO2 + phosphatidylethanolamine (didodecanoyl, n-C12:0) in the cytosol. Phosphatidylserine decarboxylase (n-C12:0) (EC 4.1.1.65), encoded by g.207238.CDS.2538.
- 1-tetradec-7-enoyl-sn-glycerol 3-phosphate + cis-tetradec-7-enoyl-[acyl-carrier protein] (n-C14:1) → acyl carrier protein + 1,2-ditetradec-7-enoyl-sn-glycerol 3-phosphate in the cytosol. 1-tetradec-7-enoyl-sn-glycerol 3-phosphate O-acyltransferase (n-C14:1) (EC 2.3.1.51), encoded by g.207238.CDS.1533.
- CTP + H+ + 1,2-ditetradec-7-enoyl-sn-glycerol 3-phosphate → CDP-1,2-ditetradec-7-enoylglycerol + Diphosphate in the cytosol. CDP-diacylglycerol synthetase (n-C14:1) (EC 2.7.7.41), encoded by g.207238.CDS.1618.
- CDP-1,2-ditetradec-7-enoylglycerol + L-serine → CMP + H+ + phosphatidylserine (ditetradec-7-enoyl, n-C14:1) in the cytosol. Phosphatidylserine syntase (n-C14:1), encoded by g.207238.CDS.2537.
- H+ + phosphatidylserine (ditetradec-7-enoyl, n-C14:1) → CO2 + phosphatidylethanolamine (ditetradec-7-enoyl, n-C14:1) in the cytosol. Phosphatidylserine decarboxylase (n-C14:1), encoded by g.207238.CDS.2538.
- 1-hexadecanoyl-sn-glycerol 3-phosphate + Palmitoyl-ACP (n-C16:0ACP) → acyl carrier protein + 1,2-dihexadecanoyl-sn-glycerol 3-phosphate in the cytosol. 1-hexadecanoyl-sn-glycerol 3-phosphate O-acyltransferase (n-C16:0) (EC 2.3.1.51), encoded by g.207238.CDS.1533.
- 1-hexadec-9-enoyl-sn-glycerol 3-phosphate + cis-hexadec-9-enoyl-[acyl-carrier protein] (n-C16:1) → acyl carrier protein + 1,2-dihexadec-9-enoyl-sn-glycerol 3-phosphate in the cytosol. 1-hexadec-7-enoyl-sn-glycerol 3-phosphate O-acyltransferase (n-C16:1) (EC 2.3.1.51), encoded by g.207238.CDS.1533.
- CTP + H+ + 1,2-dihexadec-9-enoyl-sn-glycerol 3-phosphate → CDP-1,2-dihexadec-9-enoylglycerol + Diphosphate in the cytosol. CDP-diacylglycerol synthetase (n-C16:1) (EC 2.7.7.41), encoded by g.207238.CDS.1618.
- CDP-1,2-dihexadec-9-enoylglycerol + L-serine → CMP + H+ + phosphatidylserine (dihexadec-9-enoyl, n-C16:1) in the cytosol. Phosphatidylserine syntase (n-C16:1) (EC 2.7.8.8), encoded by g.207238.CDS.2537.
- H+ + phosphatidylserine (dihexadec-9-enoyl, n-C16:1) → CO2 + phosphatidylethanolamine (dihexadec-9enoyl, n-C16:1) in the cytosol. Phosphatidylserine decarboxylase (n-C16:1) (EC 4.1.1.65), encoded by g.207238.CDS.2538.
- 1-octadecanoyl-sn-glycerol 3-phosphate + Octadecanoyl-ACP (n-C18:0ACP) → acyl carrier protein + 1,2-dioctadecanoyl-sn-glycerol 3-phosphate in the cytosol. 1-octadecanoyl-sn-glycerol 3-phosphate O-acyltransferase (n-C18:0) (EC 2.3.1.51), encoded by g.207238.CDS.1533.
- 1-octadec-11-enoyl-sn-glycerol 3-phosphate + cis-octadec-11-enoyl-[acyl-carrier protein] (n-C18:1) → acyl carrier protein + 1,2-dioctadec-11-enoyl-sn-glycerol 3-phosphate in the cytosol. 1-octadec-7-enoyl-sn-glycerol 3-phosphate O-acyltransferase (n-C18:1) (EC 2.3.1.51), encoded by g.207238.CDS.1533.
- CTP + H+ + 1,2-dioctadec-11-enoyl-sn-glycerol 3-phosphate → CDP-1,2-dioctadec-11-enoylglycerol + Diphosphate in the cytosol. CDP-diacylglycerol synthetase (n-C18:1) (EC 2.7.7.41), encoded by g.207238.CDS.1618.
- CDP-1,2-dioctadec-11-enoylglycerol + L-serine → CMP + H+ + phosphatidylserine (dioctadec-11-enoyl, n-C18:1) in the cytosol. Phosphatidylserine syntase (n-C18:1) (EC 2.7.8.8), encoded by g.207238.CDS.2537.
- H+ + phosphatidylserine (dioctadec-11-enoyl, n-C18:1) → CO2 + phosphatidylethanolamine (dioctadec-11-enoyl, n-C18:1) in the cytosol. Phosphatidylserine decarboxylase (n-C18:1) (EC 4.1.1.65), encoded by g.207238.CDS.2538.
- CTP + O-phosphonatoethanaminium(1-) + H+ → CDP-ethanolamine(1-) + Diphosphate in the cytosol. Phosphoethanolamine Cytidyltransferase (EC 2.7.7.14), encoded by g.207238.CDS.2518.

Subsystem: Glycerophospholipid metabolism